One subsystem of 370_genome (pavan-kumar-s/community_modelling), a genome-scale metabolic model of an organism or community that the file does not name: 4 reactions.

1. Isocitrate:NAD+ oxidoreductase (decarboxylating), EC 1.1.1.286, 1.1.1.41
   NAD + Isocitrate -> CO2 + NADH + 2-Oxoglutarate  (cytosol)

2. (1R,2S)-1-hydroxybutane-1,2,4-tricarboxylate:NAD+ oxidoreductase (decarboxylating), EC 1.1.1.87, 1.1.1.286
   NAD + Homoisocitrate -> CO2 + NADH + 2-Oxoadipate  (cytosol)

3. Isocitrate:NAD+ oxidoreductase (decarboxylating), EC 1.1.1.87, 1.1.1.286
   NAD + D-threo-Isocitric acid -> CO2 + NADH + 2-Oxoglutarate  (cytosol)

4. Isocitrate:NAD+ oxidoreductase (decarboxylating), EC 1.1.1.87, 1.1.1.286
   NAD + D-erythro-Isocitric acid -> CO2 + NADH + 2-Oxoglutarate  (cytosol)

Subsystem: coenzyme B biosynthesis